One subsystem of 1101 (emmaatlls/git_repository_emma), a genome-scale metabolic model of an organism or community that the file does not name: 27 reactions and 39 genes.
The model file names no subsystems; reactions are grouped by the subsystem or pathway that their identifiers have in BiGG, VMH, KEGG or MetaCyc, so a group may be only a fragment of its pathway.

reaction | equation | compartment | EC | gene rule | PMID
Alcohol dehydrogenase (ethanol, NADP) | Ethanol + Nicotinamide adenine dinucleotide phosphate ⇌ Acetaldehyde + H+ + Nicotinamide adenine dinucleotide phosphate - reduced | cytosol | 1.1.1.1, 1.1.1.184, 1.1.1.2, 1.1.1.21, 1.1.1.71 | HAOEBK_03051 | -
Enolase | D-Glycerate 2-phosphate ⇌ H2O + Phosphoenolpyruvate | cytosol | 4.2.1.11 | HAOEBK_03983 | -
Pyruvate kinase | ADP + H+ + Phosphoenolpyruvate → ATP + Pyruvate | cytosol | 2.7.1.40 | HAOEBK_03308 or HAOEBK_05071 | -
L-lactate dehydrogenase | L-Lactate + Nicotinamide adenine dinucleotide ⇌ H+ + Nicotinamide adenine dinucleotide - reduced + Pyruvate | cytosol | 1.1.1.27 | HAOEBK_00088 | -
Pyruvate dehydrogenase | Coenzyme A + Nicotinamide adenine dinucleotide + Pyruvate → Acetyl-CoA + CO2 + Nicotinamide adenine dinucleotide - reduced | cytosol | 1.2.1.51, 1.2.4.1, 1.8.1.4, 2.3.1.12 | HAOEBK_00206 or HAOEBK_00413 or HAOEBK_05589 or (HAOEBK_00206 and HAOEBK_00241) or (HAOEBK_00206 and HAOEBK_00413) or (HAOEBK_00206 and HAOEBK_00413 and HAOEBK_01488) | -
Glucose-1-phosphatase | D-Glucose 1-phosphate + H2O → D-Glucose + Phosphate | cytosol | 3.1.3.10 | HAOEBK_01996 or HAOEBK_02937 | -
Aldose 1-epimerase (glucose) | D-Glucose (glc__bD_c) ⇌ D-Glucose (glc__D_c) | cytosol | - | HAOEBK_05678 | -
GalMr_2 | Alpha D-glucose ⇌ D-Glucose | cytosol | - | HAOEBK_04796 | -
Hexokinase (D-glucose:ATP) | ATP + D-Glucose → ADP + D-Glucose 6-phosphate + H+ | cytosol | 2.7.1.1, 2.7.1.2 | HAOEBK_01001 or HAOEBK_01395 or HAOEBK_02000 or HAOEBK_02088 or HAOEBK_06224 | -
Glucose-6-phosphate phosphatase | D-Glucose 6-phosphate + H2O → D-Glucose + Phosphate | cytosol | 3.1.3.58, 3.1.3.9 | HAOEBK_01996 | -
Glucose-6-phosphate isomerase | D-Glucose 6-phosphate ⇌ D-Fructose 6-phosphate | cytosol | 5.3.1.9 | HAOEBK_02321 | -
Phosphofructokinase | ATP + D-Fructose 6-phosphate → ADP + D-Fructose 1,6-bisphosphate + H+ | cytosol | 2.7.1.11 | HAOEBK_04485 | -
Fructose-bisphosphate aldolase | D-Fructose 1,6-bisphosphate ⇌ Dihydroxyacetone phosphate + Glyceraldehyde 3-phosphate | cytosol | 4.1.2.13 | HAOEBK_00097 or HAOEBK_01083 or HAOEBK_01196 | -
Triose-phosphate isomerase | Dihydroxyacetone phosphate ⇌ Glyceraldehyde 3-phosphate | cytosol | 5.3.1.1 | HAOEBK_03994 or HAOEBK_05048 or HAOEBK_05385 | -
Glyceraldehyde-3-phosphate dehydrogenase | Glyceraldehyde 3-phosphate + Nicotinamide adenine dinucleotide + Phosphate ⇌ 3-Phospho-D-glyceroyl phosphate + H+ + Nicotinamide adenine dinucleotide - reduced | cytosol | 1.2.1.12, 1.2.1.59 | HAOEBK_05047 | -
Glyceraldehyde-3-phosphate dehydrogenase (NAD(P)+) (phosphorylating) | 3-Phospho-D-glyceroyl phosphate + H+ + Nicotinamide adenine dinucleotide phosphate - reduced → Glyceraldehyde 3-phosphate + Nicotinamide adenine dinucleotide phosphate + Phosphate | cytosol | 1.2.1.13, 1.2.1.59 | HAOEBK_01327 or HAOEBK_05047 | -
GD3P2 | Glyceraldehyde 3-phosphate + H2O + Nicotinamide adenine dinucleotide phosphate → 3-Phospho-D-glycerate + 2 H+ + Nicotinamide adenine dinucleotide phosphate - reduced | cytosol | - | HAOEBK_01327 | -
Phosphoglycerate kinase | 3-Phospho-D-glycerate + ATP ⇌ 3-Phospho-D-glyceroyl phosphate + ADP | cytosol | 2.7.2.3 | HAOEBK_05048 | -
Phosphoglycerate mutase | D-Glycerate 2-phosphate ⇌ 3-Phospho-D-glycerate | cytosol | 5.4.2.1, 5.4.2.11, 5.4.2.12 | HAOEBK_00980 or HAOEBK_01997 or HAOEBK_02895 | -
Fructose-bisphosphatase | D-Fructose 1,6-bisphosphate + H2O → D-Fructose 6-phosphate + Phosphate | cytosol | 3.1.3.11 | HAOEBK_03655 | -
Phosphofructokinase (ppi-dependent | D-Fructose 1,6-bisphosphate + H+ + Phosphate → D-Fructose 6-phosphate + Diphosphate | cytosol | 2.7.1.90 | HAOEBK_04485 | -
Glucose-1-phosphatase | D-Glucose 1-phosphate + H2O → D-Glucose + Phosphate | periplasm | 3.1.3.10 | HAOEBK_01451 | -
Glycine-cleavage complex | Dihydrolipolprotein H2S2X + Nicotinamide adenine dinucleotide → H+ + Lipoylprotein S2X + Nicotinamide adenine dinucleotide - reduced | cytosol | 1.8.1.4 | HAOEBK_00241 or HAOEBK_00413 | -
Glucose-1-phosphate adenylyltransferase | ATP + D-Glucose 1-phosphate + H+ → ADPglucose + Diphosphate | cytosol | 2.7.7.27 | HAOEBK_05089 or HAOEBK_05157 | -
Phosphoenolpyruvate carboxykinase (GTP) | GTP + Oxaloacetate → CO2 + GDP + Phosphoenolpyruvate | cytosol | 4.1.1.32 | HAOEBK_05912 | -
1,4-alpha-glucan branching enzyme (glycogen -> bglycogen) | Glycogen C6H10O5 → Branching glycogen | cytosol | 2.4.1.18 | HAOEBK_05156 | -
Glycogen debranching enzyme (bglycogen -> glycogen) | Branching glycogen → Glycogen C6H10O5 | cytosol | 2.4.1.18 | HAOEBK_05160 | -

Subsystem: Glycolysis / Gluconeogenesis